One subsystem of AGORA 1.03 Streptococcus mutans ATCC 25175, a genome-scale metabolic model of Streptococcus mutans ATCC 25175: 131 reactions and 18 genes.

- 14-methyl-hexa-decanoyl-ACP + CoA ⇌ acyl carrier protein + fa12coa,Anteiso-C17:0 CoA Anteisoheptadecanoyl-CoA in the cytosol. 14-methyl-hexa-decanoyl-ACP[acyl-carrier-protein] transferase, encoded by g.31498.CDS.1682 or g.31498.CDS.1127.
- 2-methylbutanoyl-CoA(4-) + acyl carrier protein ⇌ 2-methylbutanoyl-ACP,2-methylbutyryl-ACP + CoA in the cytosol. 2-methylbutanoyl-CoA[acyl-carrier-protein] transferase, encoded by g.31498.CDS.1127 or g.31498.CDS.1682.
- 12-methyl-tetra-decanoyl-ACP + CoA ⇌ acyl carrier protein + fa4coa,Anteiso-C15:0 CoA Anteisopentadecanoyl-CoA in the cytosol. 12-methyl-tetra-decanoyl-ACP[acyl-carrier-protein] transferase, encoded by g.31498.CDS.1127 or g.31498.CDS.1682.
- acyl carrier protein + isobutyryl-CoA(4-) ⇌ 2-methylpropionyl-ACP,isobutyryl-ACP + CoA in the cytosol. 2-methylpropionyl-CoA[acyl-carrier-protein] transferase, encoded by g.31498.CDS.1127 or g.31498.CDS.1682.
- 14-methyl-pentadecanoyl-ACP + CoA ⇌ acyl carrier protein + fa6coa,Iso-C16:0 CoA Isohexadecanoyl-CoA in the cytosol. 14-methyl-pentadecanoyl-ACP[acyl-carrier-protein] transferase, encoded by g.31498.CDS.1682 or g.31498.CDS.1127.
- 15-methyl-hexa-decanoyl-ACP + CoA ⇌ acyl carrier protein + fa11coa, Iso-C17:0 CoA Isoheptadecanoyl-CoA in the cytosol. 15-methyl-hexa-decanoyl-ACP[acyl-carrier-protein] transferase, encoded by g.31498.CDS.1682 or g.31498.CDS.1127.
- 13-methyl-tetra-decanoyl-ACP + CoA ⇌ acyl carrier protein + fa3coa,Iso-C15:0 CoA Isopentadecanoyl-CoA in the cytosol. 13-methyl-tetra-decanoyl-ACP[acyl-carrier-protein] transferase, encoded by g.31498.CDS.1682 or g.31498.CDS.1127.
- 12-methyl-tridecanoyl-ACP + CoA ⇌ acyl carrier protein + fa1coa,Iso-C14:0 CoA Isotetradecanoyl-CoA in the cytosol. 12-methyl-tridecanoyl-ACP[acyl-carrier-protein] transferase, encoded by g.31498.CDS.1127 or g.31498.CDS.1682.
- acyl carrier protein + Isovaleryl-CoA ⇌ 3-methylbutanoyl-ACP,isovaleryl-ACP + CoA in the cytosol. 3-methylbutanoyl-CoA[acyl-carrier-protein] transferase, encoded by g.31498.CDS.1682 or g.31498.CDS.1127.
- CoA + Palmitoyl-ACP (n-C16:0ACP) ⇌ acyl carrier protein + Palmitoyl-CoA (n-C16:0CoA) in the cytosol. hexadecanoyl-ACP[acyl-carrier-protein] transferase, encoded by g.31498.CDS.1682 or g.31498.CDS.1127.
- CoA + Octadecanoyl-ACP (n-C18:0ACP) ⇌ acyl carrier protein + Stearoyl-CoA (n-C18:0CoA) in the cytosol. stearyl-ACP[acyl-carrier-protein] transferase, encoded by g.31498.CDS.1127 or g.31498.CDS.1682.
- CoA + Myristoyl-ACP (n-C14:0ACP) ⇌ acyl carrier protein + Tetradecanoyl-CoA (n-C14:0CoA) in the cytosol. tetradecanoyl-ACP[acyl-carrier-protein] transferase, encoded by g.31498.CDS.1682 or g.31498.CDS.1127.
- 1-tetradecanoyl-sn-glycerol 3-phosphate + Tetradecanoyl-CoA (n-C14:0CoA) → CoA + 1,2-ditetradecanoyl-sn-glycerol 3-phosphate in the cytosol. myristoyl-1-acylglycerol-3-phosphate O-acyltransferase, encoded by g.31498.CDS.58.
- CTP + H+ + 1,2-ditetradecanoyl-sn-glycerol 3-phosphate → CDP-1,2-ditetradecanoylglycerol + Diphosphate in the cytosol. CDP-diacylglycerol synthetase (n-C14:0) (EC 2.7.7.41), encoded by g.31498.CDS.1766.
- CDP-1,2-ditetradecanoylglycerol + Glycerol 3-phosphate → CMP + H+ + Phosphatidylglycerophosphate (ditetradecanoyl, n-C14:0) in the cytosol. Phosphatidylglycerol synthase (n-C14:0), encoded by g.31498.CDS.1904.
- H2O + Phosphatidylglycerophosphate (ditetradecanoyl, n-C14:0) → Phosphatidylglycerol (ditetradecanoyl, n-C14:0) + phosphate in the cytosol. phosphatidylglycerol phosphate phosphatase (n-C14:0), encoded by g.31498.CDS.640.
- 2 Phosphatidylglycerol (ditetradecanoyl, n-C14:0) ⇌ cardiolipin (tetratetradecanoyl, n-C14:0) + Glycerol in the cytosol. myristoyl-cardiolipin synthase, encoded by g.31498.CDS.519.
- 2 Phosphatidylglycerol (dihexadecanoyl, n-C16:0) ⇌ cardiolipin (tetrahexadecanoyl, n-C16:0) + Glycerol in the cytosol. palmitoyl-cardiolipin synthase, encoded by g.31498.CDS.519.
- 2 Phosphatidylglycerol (dioctadecanoyl, n-C18:0) ⇌ cardiolipin (tetraoctadecanoyl, n-C18:0) + Glycerol in the cytosol. stearoyl-cardiolipin synthase, encoded by g.31498.CDS.519.
- 2 Phosphatidylglycerol (12-methyl-tetradecanoyl, anteiso-C15) ⇌ cardiolipin (12-methyl-tetradecanoyl, anteiso-C15) + Glycerol in the cytosol. anteisopentadecanoyl-cardiolipin synthase, encoded by g.31498.CDS.519.
- 2 Phosphatidylglycerol (14-methyl-hexadecanoyl, anteiso-C17) ⇌ cardiolipin (14-methyl-hexadecanoyl, anteiso-C17) + Glycerol in the cytosol. anteisoheptadecanoyl-cardiolipin synthase, encoded by g.31498.CDS.519.
- 2 Phosphatidylglycerol (12-methyltridecanoyl, iso-C14) ⇌ cardiolipin (12-methyl-tridecanoyl, iso-C14) + Glycerol in the cytosol. isotetradecanoyl-cardiolipin synthase, encoded by g.31498.CDS.519.
- 2 Phosphatidylglycerol (13-methyltetradecanoyl, iso-C15) ⇌ cardiolipin (13-methyl-tetradecanoyl, iso-C15) + Glycerol in the cytosol. isopentadecanoyl-cardiolipin synthase, encoded by g.31498.CDS.519.
- 2 Phosphatidylglycerol (14-methylpentadecanoyl, iso-C16) ⇌ cardiolipin (14-methyl-pentadecanoyl, iso-C16) + Glycerol in the cytosol. isohexadecanoyl-cardiolipin synthase, encoded by g.31498.CDS.519.
- 2 Phosphatidylglycerol (15-methyl-hexadecanoyl, iso-C17) ⇌ cardiolipin (15-methyl-hexadecanoyl, iso-C17) + Glycerol in the cytosol. isoheptadecanoyl-cardiolipin synthase, encoded by g.31498.CDS.519.
- Glycerol + NAD+ → glycerone + H+ + NADH in the cytosol. Glycerol dehydrogenase (EC 1.1.1.6), encoded by (g.31498.CDS.512 or g.31498.CDS.1199) or (g.31498.CDS.1199 or g.31498.CDS.512).
- CDP-1,2-ditetradecanoylglycerol + L-serine → CMP + H+ + phosphatidylserine (ditetradecanoyl, n-C14:0) in the cytosol. Phosphatidylserine syntase (n-C14:0), no gene assigned.
- H+ + phosphatidylserine (ditetradecanoyl, n-C14:0) → CO2 + phosphatidylethanolamine (ditetradecanoyl, n-C14:0) in the cytosol. Phosphatidylserine decarboxylase (n-C14:0), no gene assigned.
- 1-octadecanoyl-sn-glycerol 3-phosphate + Stearoyl-CoA (n-C18:0CoA) → CoA + 1,2-dioctadecanoyl-sn-glycerol 3-phosphate in the cytosol. stearoyl-1-acylglycerol-3-phosphate O-acyltransferase, encoded by g.31498.CDS.58.
- CTP + H+ + 1,2-dioctadecanoyl-sn-glycerol 3-phosphate → CDP-1,2-dioctadecanoylglycerol + Diphosphate in the cytosol. CDP-diacylglycerol synthetase (n-C18:0) (EC 2.7.7.41), encoded by g.31498.CDS.1766.
- CDP-1,2-dioctadecanoylglycerol + Glycerol 3-phosphate → CMP + H+ + Phosphatidylglycerophosphate (dioctadecanoyl, n-C18:0) in the cytosol. Phosphatidylglycerol synthase (n-C18:0) (EC 2.7.8.5), encoded by g.31498.CDS.1904.
- H2O + Phosphatidylglycerophosphate (dioctadecanoyl, n-C18:0) → Phosphatidylglycerol (dioctadecanoyl, n-C18:0) + phosphate in the cytosol. phosphatidylglycerol phosphate phosphatase (n-C18:0) (EC 3.1.3.27), encoded by g.31498.CDS.640.
- CDP-1,2-dioctadecanoylglycerol + L-serine → CMP + H+ + phosphatidylserine (dioctadecanoyl, n-C18:0) in the cytosol. Phosphatidylserine syntase (n-C18:0) (EC 2.7.8.8), encoded by unknown gene.
- H+ + phosphatidylserine (dioctadecanoyl, n-C18:0) → CO2 + phosphatidylethanolamine (dioctadecanoyl, n-C18:0) in the cytosol. Phosphatidylserine decarboxylase (n-C18:0) (EC 4.1.1.65), encoded by unknown gene.
- H2O + 1,2-dioctadecanoyl-sn-glycerol 3-phosphate → 1,2-Diacyl-sn-glycerol (dioctadecanoyl, n-C18:0) + phosphate in the cytosol. Phosphatidate phosphatase (n-C18:0), no gene assigned.
- 1,2-Diacyl-sn-glycerol (dioctadecanoyl, n-C18:0) + ATP → ADP + H+ + 1,2-dioctadecanoyl-sn-glycerol 3-phosphate in the cytosol. diacylglycerol kinase (n-C18:0), encoded by g.31498.CDS.1244.
- 1-hexadecanoyl-sn-glycerol 3-phosphate + Palmitoyl-CoA (n-C16:0CoA) → CoA + 1,2-dihexadecanoyl-sn-glycerol 3-phosphate in the cytosol. palmitoyl-1-acylglycerol-3-phosphate O-acyltransferase, encoded by g.31498.CDS.58.
- CTP + H+ + 1,2-dihexadecanoyl-sn-glycerol 3-phosphate → CDP-1,2-dihexadecanoylglycerol + Diphosphate in the cytosol. CDP-diacylglycerol synthetase (n-C16:0) (EC 2.7.7.41), encoded by g.31498.CDS.1766.
- CDP-1,2-dihexadecanoylglycerol + Glycerol 3-phosphate → CMP + H+ + Phosphatidylglycerophosphate (dihexadecanoyl, n-C16:0) in the cytosol. Phosphatidylglycerol synthase (n-C16:0) (EC 2.7.8.5), encoded by g.31498.CDS.1904.
- H2O + Phosphatidylglycerophosphate (dihexadecanoyl, n-C16:0) → Phosphatidylglycerol (dihexadecanoyl, n-C16:0) + phosphate in the cytosol. phosphatidylglycerol phosphate phosphatase (n-C16:0) (EC 3.1.3.27), encoded by g.31498.CDS.640.
- CDP-1,2-dihexadecanoylglycerol + L-serine → CMP + H+ + phosphatidylserine (dihexadecanoyl, n-C16:0) in the cytosol. Phosphatidylserine syntase (n-C16:0) (EC 2.7.8.8), no gene assigned.
- H+ + phosphatidylserine (dihexadecanoyl, n-C16:0) → CO2 + phosphatidylethanolamine (dihexadecanoyl, n-C16:0) in the cytosol. Phosphatidylserine decarboxylase (n-C16:0) (EC 4.1.1.65), no gene assigned.
- 1-isotetradecanoyl-sn-glycerol 3-phosphate (12-methyl-tridecanoyl, iso-C14) + fa1coa,Iso-C14:0 CoA Isotetradecanoyl-CoA → CoA + H+ + 1,2-diisotetradecanoyl-sn-glycerol 3-phosphate (12-methyl-tridecanoyl, iso-C14) in the cytosol. isotetradecanoyl-1-acylglycerol-3-phosphate O-acyltransferase, encoded by g.31498.CDS.58.
- CTP + H+ + 1,2-diisotetradecanoyl-sn-glycerol 3-phosphate (12-methyl-tridecanoyl, iso-C14) → CDP-1,2-diisotetradecanoylglycerol (12-methyl-tridecanoyl, iso-C14) + Diphosphate in the cytosol. isotetradecanoyl-phosphatidate cytidylyltransferase, encoded by g.31498.CDS.1766.
- CDP-1,2-diisotetradecanoylglycerol (12-methyl-tridecanoyl, iso-C14) + Glycerol 3-phosphate → CMP + H+ + Phosphatidylglycerophosphate (12-methyltridecanoyl, iso-C14) in the cytosol. isotetradecanoyl-CDPdiacylglycerolsn-glycerol-3-phosphate 3-phosphatidyltransferase, encoded by g.31498.CDS.1904.
- H2O + Phosphatidylglycerophosphate (12-methyltridecanoyl, iso-C14) → Phosphatidylglycerol (12-methyltridecanoyl, iso-C14) + phosphate in the cytosol. isotetradecanoyl-Phosphatidylglycerophosphate phosphohydrolase, encoded by g.31498.CDS.640.
- Glycerol 3-phosphate + H+ + fa1coa,Iso-C14:0 CoA Isotetradecanoyl-CoA → 1-isotetradecanoyl-sn-glycerol 3-phosphate (12-methyl-tridecanoyl, iso-C14) + CoA in the cytosol. isotetradecanoyl-glycerol-3-phosphate O-acyltransferase, encoded by g.31498.CDS.653 and g.31498.CDS.1119.
- 1-isopentadecanoyl-sn-glycerol 3-phosphate (13-methyl-tetradecanoyl, iso-C15) + fa3coa,Iso-C15:0 CoA Isopentadecanoyl-CoA → CoA + H+ + 1,2-diisopentadecanoyl-sn-glycerol 3-phosphate (13-methyl-tetradecanoyl, iso-C15) in the cytosol. isopentadecanoyl-1-acylglycerol-3-phosphate O-acyltransferase, encoded by g.31498.CDS.58.
- CTP + H+ + 1,2-diisopentadecanoyl-sn-glycerol 3-phosphate (13-methyl-tetradecanoyl, iso-C15) → CDP-1,2-diisopentadecanoylglycerol (13-methyl-tetradecanoyl, iso-C15) + Diphosphate in the cytosol. isopentadecanoyl-phosphatidate cytidylyltransferase, encoded by g.31498.CDS.1766.
- CDP-1,2-diisopentadecanoylglycerol (13-methyl-tetradecanoyl, iso-C15) + Glycerol 3-phosphate → CMP + H+ + Phosphatidylglycerophosphate (13-methyltetradecanoyl, iso-C15) in the cytosol. isopentadecanoyl-CDPdiacylglycerolsn-glycerol-3-phosphate 3-phosphatidyltransferase, encoded by g.31498.CDS.1904.
- H2O + Phosphatidylglycerophosphate (13-methyltetradecanoyl, iso-C15) → Phosphatidylglycerol (13-methyltetradecanoyl, iso-C15) + phosphate in the cytosol. isopentadecanoyl-Phosphatidylglycerophosphate phosphohydrolase, encoded by g.31498.CDS.640.
- Glycerol 3-phosphate + H+ + fa3coa,Iso-C15:0 CoA Isopentadecanoyl-CoA → 1-isopentadecanoyl-sn-glycerol 3-phosphate (13-methyl-tetradecanoyl, iso-C15) + CoA in the cytosol. isopentadecanoyl-glycerol-3-phosphate O-acyltransferase, encoded by g.31498.CDS.653 and g.31498.CDS.1119.
- 1-isoheptadecanoyl-sn-glycerol 3-phosphate (15-methyl-hexadecanoyl, iso-C17) + fa11coa, Iso-C17:0 CoA Isoheptadecanoyl-CoA → CoA + 1,2-diisoheptadecanoyl-sn-glycerol 3-phosphate (15-methyl-hexadecanoyl, iso-C17) in the cytosol. isoheptadecanoyl-1-acylglycerol-3-phosphate O-acyltransferase, encoded by g.31498.CDS.58.
- CTP + H+ + 1,2-diisoheptadecanoyl-sn-glycerol 3-phosphate (15-methyl-hexadecanoyl, iso-C17) → CDP-1,2-diisoheptadecanoylglycerol (15-methyl-hexadecanoyl, iso-C17) + Diphosphate in the cytosol. isoheptadecanoyl-phosphatidate cytidylyltransferase, encoded by g.31498.CDS.1766.
- CDP-1,2-diisoheptadecanoylglycerol (15-methyl-hexadecanoyl, iso-C17) + Glycerol 3-phosphate → CMP + H+ + Phosphatidylglycerophosphate (15-methyl-hexadecanoyl, iso-C17) in the cytosol. isoheptadecanoyl-CDPdiacylglycerolsn-glycerol-3-phosphate 3-phosphatidyltransferase, encoded by g.31498.CDS.1904.
- H2O + Phosphatidylglycerophosphate (15-methyl-hexadecanoyl, iso-C17) → Phosphatidylglycerol (15-methyl-hexadecanoyl, iso-C17) + phosphate in the cytosol. isoheptadecanoyl-Phosphatidylglycerophosphate phosphohydrolase, encoded by g.31498.CDS.640.
- CDP-1,2-diisoheptadecanoylglycerol (15-methyl-hexadecanoyl, iso-C17) + L-serine → CMP + H+ + Phosphatidylserine (15-methyl-hexadecanoyl, iso-C17) in the cytosol. isoheptadecanoyl-CDPdiacylglycerol-serine O-phosphatidyltransferase, encoded by unknown gene.
- H+ + Phosphatidylserine (15-methyl-hexadecanoyl, iso-C17) → CO2 + Phosphatidylethanolamine (15-methyl-hexadecanoyl, iso-C17) in the cytosol. isoheptadecanoyl-phosphatidylserine decarboxylase, encoded by unknown gene.
- H2O + 1,2-diisoheptadecanoyl-sn-glycerol 3-phosphate (15-methyl-hexadecanoyl, iso-C17) → 1,2-Diisoheptadecanoyl-sn-glycerol + phosphate in the cytosol. isoheptadecanoyl-phosphatidic acid phosphatase, no gene assigned.
- 1,2-Diisoheptadecanoyl-sn-glycerol + ATP → ADP + H+ + 1,2-diisoheptadecanoyl-sn-glycerol 3-phosphate (15-methyl-hexadecanoyl, iso-C17) in the cytosol. isoheptadecanoyl-Diacylglycerol kinase, encoded by g.31498.CDS.1244.
- Glycerol 3-phosphate + fa11coa, Iso-C17:0 CoA Isoheptadecanoyl-CoA → 1-isoheptadecanoyl-sn-glycerol 3-phosphate (15-methyl-hexadecanoyl, iso-C17) + CoA in the cytosol. isoheptadecanoyl-glycerol-3-phosphate O-acyltransferase, encoded by g.31498.CDS.1119 and g.31498.CDS.653.
- 1-isohexadecanoyl-sn-glycerol 3-phosphate (14-methyl-pentadecanoyl, iso-C16) + fa6coa,Iso-C16:0 CoA Isohexadecanoyl-CoA → CoA + H+ + 1,2-diisohexadecanoyl-sn-glycerol 3-phosphate (14-methyl-pentadecanoyl, iso-C16) in the cytosol. isohexadecanoyl-1-acylglycerol-3-phosphate O-acyltransferase, encoded by g.31498.CDS.58.
- CTP + H+ + 1,2-diisohexadecanoyl-sn-glycerol 3-phosphate (14-methyl-pentadecanoyl, iso-C16) → CDP-1,2-diisohexadecanoylglycerol (14-methyl-pentadecanoyl, iso-C16) + Diphosphate in the cytosol. isohexadecanoyl-phosphatidate cytidylyltransferase, encoded by g.31498.CDS.1766.
- CDP-1,2-diisohexadecanoylglycerol (14-methyl-pentadecanoyl, iso-C16) + Glycerol 3-phosphate → CMP + H+ + Phosphatidylglycerophosphate (14-methylpentadecanoyl, iso-C16) in the cytosol. isohexadecanoyl-CDPdiacylglycerolsn-glycerol-3-phosphate 3-phosphatidyltransferase, encoded by g.31498.CDS.1904.
- H2O + Phosphatidylglycerophosphate (14-methylpentadecanoyl, iso-C16) → Phosphatidylglycerol (14-methylpentadecanoyl, iso-C16) + phosphate in the cytosol. isohexadecanoyl-Phosphatidylglycerophosphate phosphohydrolase, encoded by g.31498.CDS.640.
- Glycerol 3-phosphate + H+ + fa6coa,Iso-C16:0 CoA Isohexadecanoyl-CoA → 1-isohexadecanoyl-sn-glycerol 3-phosphate (14-methyl-pentadecanoyl, iso-C16) + CoA in the cytosol. isohexadecanoyl-glycerol-3-phosphate O-acyltransferase, encoded by g.31498.CDS.653 and g.31498.CDS.1119.
- 1-anteisopentadecanoyl-sn-glycerol 3-phosphate (12-methyl-tetradecanoyl, anteiso-C15) + fa4coa,Anteiso-C15:0 CoA Anteisopentadecanoyl-CoA → CoA + H+ + 1,2-dianteisopentadecanoyl-sn-glycerol 3-phosphate (12-methyl-tetradecanoyl, anteiso-C15) in the cytosol. anteisopentadecanoyl-1-acylglycerol-3-phosphate O-acyltransferase, encoded by g.31498.CDS.58.
- CTP + H+ + 1,2-dianteisopentadecanoyl-sn-glycerol 3-phosphate (12-methyl-tetradecanoyl, anteiso-C15) → CDP-1,2-dianteisopentadecanoylglycerol (12-methyl-tetradecanoyl, anteiso-C15) + Diphosphate in the cytosol. anteisopentadecanoyl-phosphatidate cytidylyltransferase, encoded by g.31498.CDS.1766.
- CDP-1,2-dianteisopentadecanoylglycerol (12-methyl-tetradecanoyl, anteiso-C15) + Glycerol 3-phosphate → CMP + H+ + Phosphatidylglycerophosphate (12-methyl-tetradecanoyl, anteiso-C15) in the cytosol. anteisopentadecanoyl-CDPdiacylglycerolsn-glycerol-3-phosphate 3-phosphatidyltransferase, encoded by g.31498.CDS.1904.
- H2O + Phosphatidylglycerophosphate (12-methyl-tetradecanoyl, anteiso-C15) → Phosphatidylglycerol (12-methyl-tetradecanoyl, anteiso-C15) + phosphate in the cytosol. anteisopentadecanoyl-Phosphatidylglycerophosphate phosphohydrolase, encoded by g.31498.CDS.640.
- fa4coa,Anteiso-C15:0 CoA Anteisopentadecanoyl-CoA + Glycerol 3-phosphate + H+ → 1-anteisopentadecanoyl-sn-glycerol 3-phosphate (12-methyl-tetradecanoyl, anteiso-C15) + CoA in the cytosol. anteisopentadecanoyl-glycerol-3-phosphate O-acyltransferase, encoded by g.31498.CDS.1119 and g.31498.CDS.653.
- 1-anteisoheptadecanoyl-sn-glycerol 3-phosphate (14-methyl-hexadecanoyl, anteiso-C17) + fa12coa,Anteiso-C17:0 CoA Anteisoheptadecanoyl-CoA → CoA + 1,2-dianteisoheptadecanoyl-sn-glycerol 3-phosphate (14-methyl-hexadecanoyl, anteiso-C17) in the cytosol. anteisoheptadecanoyl-1-acylglycerol-3-phosphate O-acyltransferase, encoded by g.31498.CDS.58.
- CTP + H+ + 1,2-dianteisoheptadecanoyl-sn-glycerol 3-phosphate (14-methyl-hexadecanoyl, anteiso-C17) → CDP-1,2-dianteisoheptadecanoylglycerol (14-methyl-hexadecanoyl, anteiso-C17) + Diphosphate in the cytosol. anteisoheptadecanoyl-phosphatidate cytidylyltransferase, encoded by g.31498.CDS.1766.
- CDP-1,2-dianteisoheptadecanoylglycerol (14-methyl-hexadecanoyl, anteiso-C17) + Glycerol 3-phosphate → CMP + H+ + Phosphatidylglycerophosphate (14-methyl-hexadecanoyl, anteiso-C17) in the cytosol. anteisoheptadecanoyl-CDPdiacylglycerolsn-glycerol-3-phosphate 3-phosphatidyltransferase, encoded by g.31498.CDS.1904.
- H2O + Phosphatidylglycerophosphate (14-methyl-hexadecanoyl, anteiso-C17) → Phosphatidylglycerol (14-methyl-hexadecanoyl, anteiso-C17) + phosphate in the cytosol. anteisoheptadecanoyl-Phosphatidylglycerophosphate phosphohydrolase, encoded by g.31498.CDS.640.
- CDP-1,2-dianteisoheptadecanoylglycerol (14-methyl-hexadecanoyl, anteiso-C17) + L-serine → CMP + H+ + Phosphatidylserine (14-methyl-hexadecanoyl, anteiso-C17) in the cytosol. anteisoheptadecanoyl-CDPdiacylglycerol-serine O-phosphatidyltransferase, encoded by unknown gene.
- H+ + Phosphatidylserine (14-methyl-hexadecanoyl, anteiso-C17) → CO2 + Phosphatidylethanolamine (14-methyl-hexadecanoyl, anteiso-C17) in the cytosol. anteisoheptadecanoyl-phosphatidylserine decarboxylase, encoded by unknown gene.
- H2O + 1,2-dianteisoheptadecanoyl-sn-glycerol 3-phosphate (14-methyl-hexadecanoyl, anteiso-C17) → 1,2-Dianteisoheptadecanoyl-sn-glycerol + phosphate in the cytosol. anteisoheptadecanoyl-phosphatidic acid phosphatase, no gene assigned.
- 1,2-Dianteisoheptadecanoyl-sn-glycerol + UDPglucose ⇌ H+ + Monoglucosyl-1,2 dianteisoheptadecanoylglycerol + UDP in the cytosol. anteisoheptadecanoyl-UDP-glucosyltransferase (monoglucosyl), encoded by unknown gene.
- Monoglucosyl-1,2 dianteisoheptadecanoylglycerol + UDPglucose ⇌ Diglucosyl-1,2 dianteisoheptadecanoylglycerol + H+ + UDP in the cytosol. anteisoheptadecanoyl-UDP-glucosyltransferase (diglucosyl), encoded by unknown gene.
- 1,2-Dianteisoheptadecanoyl-sn-glycerol + ATP → ADP + H+ + 1,2-dianteisoheptadecanoyl-sn-glycerol 3-phosphate (14-methyl-hexadecanoyl, anteiso-C17) in the cytosol. anteisoheptadecanoyl-Diacylglycerol kinase, encoded by g.31498.CDS.1244.
- fa12coa,Anteiso-C17:0 CoA Anteisoheptadecanoyl-CoA + Glycerol 3-phosphate → 1-anteisoheptadecanoyl-sn-glycerol 3-phosphate (14-methyl-hexadecanoyl, anteiso-C17) + CoA in the cytosol. anteisoheptadecanoyl-glycerol-3-phosphate O-acyltransferase, encoded by g.31498.CDS.1119 and g.31498.CDS.653.
- Acetyl-CoA + H2O + 2,3,4,5-Tetrahydrodipicolinate ⇌ N Acetyl L 2 amino 6 oxopimelate + CoA in the cytosol. apolipoprotein N acyl transferase, encoded by g.31498.CDS.175.
- 1,2-Diacyl-sn-glycerol (didodecanoyl, n-C12:0) + ATP → ADP + H+ + 1,2-didodecanoyl-sn-glycerol 3-phosphate in the cytosol. diacylglycerol kinase (n-C12:0), encoded by g.31498.CDS.1244.
- CTP + H+ + 1,2-didodecanoyl-sn-glycerol 3-phosphate → CDP-1,2-didodecanoylglycerol + Diphosphate in the cytosol. CDP-diacylglycerol synthetase (n-C12:0) (EC 2.7.7.41), encoded by g.31498.CDS.1766.
- CDP-1,2-didodecanoylglycerol + Glycerol 3-phosphate → CMP + H+ + Phosphatidylglycerophosphate (didodecanoyl, n-C12:0) in the cytosol. Phosphatidylglycerol synthase (n-C12:0) (EC 2.7.8.5), encoded by g.31498.CDS.1904.
- H2O + Phosphatidylglycerophosphate (didodecanoyl, n-C12:0) → Phosphatidylglycerol (didodecanoyl, n-C12:0) + phosphate in the cytosol. phosphatidylglycerol phosphate phosphatase (n-C14:0) (EC 3.1.3.27), encoded by g.31498.CDS.640.
- CDP-1,2-didodecanoylglycerol + L-serine → CMP + H+ + phosphatidylserine (didodecanoyl, n-C12:0) in the cytosol. Phosphatidylserine syntase (n-C12:0) (EC 2.7.8.8), no gene assigned.
- H+ + phosphatidylserine (didodecanoyl, n-C12:0) → CO2 + phosphatidylethanolamine (didodecanoyl, n-C12:0) in the cytosol. Phosphatidylserine decarboxylase (n-C12:0) (EC 4.1.1.65), no gene assigned.
- 1,2-Diacyl-sn-glycerol (ditetradecanoyl, n-C14:0) + ATP → ADP + H+ + 1,2-ditetradecanoyl-sn-glycerol 3-phosphate in the cytosol. diacylglycerol kinase (n-C14:0), encoded by g.31498.CDS.1244.
- 1,2-Diacyl-sn-glycerol (ditetradec-7-enoyl, n-C14:1) + ATP → ADP + H+ + 1,2-ditetradec-7-enoyl-sn-glycerol 3-phosphate in the cytosol. diacylglycerol kinase (n-C14:1), encoded by g.31498.CDS.1244.
- CTP + H+ + 1,2-ditetradec-7-enoyl-sn-glycerol 3-phosphate → CDP-1,2-ditetradec-7-enoylglycerol + Diphosphate in the cytosol. CDP-diacylglycerol synthetase (n-C14:1) (EC 2.7.7.41), encoded by g.31498.CDS.1766.
- CDP-1,2-ditetradec-7-enoylglycerol + Glycerol 3-phosphate → CMP + H+ + Phosphatidylglycerophosphate (ditetradec-7-enoyl, n-C14:1) in the cytosol. Phosphatidylglycerol synthase (n-C14:1), encoded by g.31498.CDS.1904.
- H2O + Phosphatidylglycerophosphate (ditetradec-7-enoyl, n-C14:1) → Phosphatidylglycerol (ditetradec-7-enoyl, n-C14:1) + phosphate in the cytosol. phosphatidylglycerol phosphate phosphatase (n-C14:1), encoded by g.31498.CDS.640.
- 1,2-Diacyl-sn-glycerol (dihexadecanoyl, n-C16:0) + ATP → ADP + H+ + 1,2-dihexadecanoyl-sn-glycerol 3-phosphate in the cytosol. diacylglycerol kinase (n-C16:0) (EC 2.7.1.107), encoded by g.31498.CDS.1244.
- 1,2-Diacyl-sn-glycerol (dihexadec-9-enoyl, n-C16:1) + ATP → ADP + H+ + 1,2-dihexadec-9-enoyl-sn-glycerol 3-phosphate in the cytosol. diacylglycerol kinase (n-C16:1), encoded by g.31498.CDS.1244.
- CTP + H+ + 1,2-dihexadec-9-enoyl-sn-glycerol 3-phosphate → CDP-1,2-dihexadec-9-enoylglycerol + Diphosphate in the cytosol. CDP-diacylglycerol synthetase (n-C16:1) (EC 2.7.7.41), encoded by g.31498.CDS.1766.
- CDP-1,2-dihexadec-9-enoylglycerol + Glycerol 3-phosphate → CMP + H+ + Phosphatidylglycerophosphate (dihexadec-9-enoyl, n-C16:1) in the cytosol. Phosphatidylglycerol synthase (n-C16:1) (EC 2.7.8.5), encoded by g.31498.CDS.1904.
- H2O + Phosphatidylglycerophosphate (dihexadec-9-enoyl, n-C16:1) → Phosphatidylglycerol (dihexadec-9-enoyl, n-C16:1) + phosphate in the cytosol. phosphatidylglycerol phosphate phosphatase (n-C16:1) (EC 3.1.3.27), encoded by g.31498.CDS.640.
- 1,2-Diacyl-sn-glycerol (dioctadec-11-enoyl, n-C18:1) + ATP → ADP + H+ + 1,2-dioctadec-11-enoyl-sn-glycerol 3-phosphate in the cytosol. diacylglycerol kinase (n-C18:1), encoded by g.31498.CDS.1244.
- CTP + H+ + 1,2-dioctadec-11-enoyl-sn-glycerol 3-phosphate → CDP-1,2-dioctadec-11-enoylglycerol + Diphosphate in the cytosol. CDP-diacylglycerol synthetase (n-C18:1) (EC 2.7.7.41), encoded by g.31498.CDS.1766.
- CDP-1,2-dioctadec-11-enoylglycerol + Glycerol 3-phosphate → CMP + H+ + Phosphatidylglycerophosphate (dioctadec-11-enoyl, n-C18:1) in the cytosol. Phosphatidylglycerol synthase (n-C18:1) (EC 2.7.8.5), encoded by g.31498.CDS.1904.
- H2O + Phosphatidylglycerophosphate (dioctadec-11-enoyl, n-C18:1) → Phosphatidylglycerol (dioctadec-11-enoyl, n-C18:1) + phosphate in the cytosol. phosphatidylglycerol phosphate phosphatase (n-C18:1) (EC 3.1.3.27), encoded by g.31498.CDS.640.
- CDP-1,2-dioctadec-11-enoylglycerol + L-serine → CMP + H+ + phosphatidylserine (dioctadec-11-enoyl, n-C18:1) in the cytosol. Phosphatidylserine syntase (n-C18:1) (EC 2.7.8.8), no gene assigned.
- H+ + phosphatidylserine (dioctadec-11-enoyl, n-C18:1) → CO2 + phosphatidylethanolamine (dioctadec-11-enoyl, n-C18:1) in the cytosol. Phosphatidylserine decarboxylase (n-C18:1) (EC 4.1.1.65), no gene assigned.
- sn-Glycero-3-phosphocholine + H2O → Choline + Glycerol 3-phosphate + H+ in the cytosol. Glycerophosphodiester Phosphodiesterase (Glycerophosphocholine) (EC 3.1.4.2, 3.1.4.46), encoded by g.31498.CDS.1265 or g.31498.CDS.254.
- ATP + Choline → ADP + choline phosphate(1-) + H+ in the cytosol. Choline Kinase (EC 2.7.1.32), encoded by g.31498.CDS.409.
- Dodecanoyl-ACP (n-C12:0ACP) + Glycerol 3-phosphate → 1-acyl-sn-glycerol 3-phosphate(2-) + acyl carrier protein in the cytosol. glycerol-3-phosphate acyltransferase (C12:0) (EC 2.3.1.15), encoded by g.31498.CDS.1119 and g.31498.CDS.653.
- 1-acyl-sn-glycerol 3-phosphate(2-) + Dodecanoyl-ACP (n-C12:0ACP) → acyl carrier protein + 1,2-didodecanoyl-sn-glycerol 3-phosphate in the cytosol. 1-tetradecanoyl-sn-glycerol 3-phosphate O-acyltransferase (n-C12:0) (EC 2.3.1.51), encoded by g.31498.CDS.58.
- Glycerol 3-phosphate + Myristoyl-ACP (n-C14:0ACP) → 1-tetradecanoyl-sn-glycerol 3-phosphate + acyl carrier protein in the cytosol. glycerol-3-phosphate acyltransferase (C14:0) (EC 2.3.1.15), encoded by g.31498.CDS.653 and g.31498.CDS.1119.
- 1-tetradecanoyl-sn-glycerol 3-phosphate + Myristoyl-ACP (n-C14:0ACP) → acyl carrier protein + 1,2-ditetradecanoyl-sn-glycerol 3-phosphate in the cytosol. 1-tetradecanoyl-sn-glycerol 3-phosphate O-acyltransferase (n-C14:0) (EC 2.3.1.51), encoded by g.31498.CDS.58.
- Glycerol 3-phosphate + cis-tetradec-7-enoyl-[acyl-carrier protein] (n-C14:1) → 1-tetradec-7-enoyl-sn-glycerol 3-phosphate + acyl carrier protein in the cytosol. glycerol-3-phosphate acyltransferase (C14:1) (EC 2.3.1.15), encoded by g.31498.CDS.653 and g.31498.CDS.1119.
- 1-tetradec-7-enoyl-sn-glycerol 3-phosphate + cis-tetradec-7-enoyl-[acyl-carrier protein] (n-C14:1) → acyl carrier protein + 1,2-ditetradec-7-enoyl-sn-glycerol 3-phosphate in the cytosol. 1-tetradec-7-enoyl-sn-glycerol 3-phosphate O-acyltransferase (n-C14:1) (EC 2.3.1.51), encoded by g.31498.CDS.58.
- Glycerol 3-phosphate + Palmitoyl-ACP (n-C16:0ACP) → 1-hexadecanoyl-sn-glycerol 3-phosphate + acyl carrier protein in the cytosol. glycerol-3-phosphate acyltransferase (C16:0) (EC 2.3.1.15), encoded by g.31498.CDS.653 and g.31498.CDS.1119.
- 1-hexadecanoyl-sn-glycerol 3-phosphate + Palmitoyl-ACP (n-C16:0ACP) → acyl carrier protein + 1,2-dihexadecanoyl-sn-glycerol 3-phosphate in the cytosol. 1-hexadecanoyl-sn-glycerol 3-phosphate O-acyltransferase (n-C16:0) (EC 2.3.1.51), encoded by g.31498.CDS.58.
- Glycerol 3-phosphate + cis-hexadec-9-enoyl-[acyl-carrier protein] (n-C16:1) → 1-hexadec-9-enoyl-sn-glycerol 3-phosphate + acyl carrier protein in the cytosol. glycerol-3-phosphate acyltransferase (C16:1) (EC 2.3.1.15), encoded by g.31498.CDS.1119 and g.31498.CDS.653.
- 1-hexadec-9-enoyl-sn-glycerol 3-phosphate + cis-hexadec-9-enoyl-[acyl-carrier protein] (n-C16:1) → acyl carrier protein + 1,2-dihexadec-9-enoyl-sn-glycerol 3-phosphate in the cytosol. 1-hexadec-7-enoyl-sn-glycerol 3-phosphate O-acyltransferase (n-C16:1) (EC 2.3.1.51), encoded by g.31498.CDS.58.
- Glycerol 3-phosphate + Octadecanoyl-ACP (n-C18:0ACP) → 1-octadecanoyl-sn-glycerol 3-phosphate + acyl carrier protein in the cytosol. glycerol-3-phosphate acyltransferase (C18:0) (EC 2.3.1.15), encoded by g.31498.CDS.1119 and g.31498.CDS.653.
- 1-octadecanoyl-sn-glycerol 3-phosphate + Octadecanoyl-ACP (n-C18:0ACP) → acyl carrier protein + 1,2-dioctadecanoyl-sn-glycerol 3-phosphate in the cytosol. 1-octadecanoyl-sn-glycerol 3-phosphate O-acyltransferase (n-C18:0) (EC 2.3.1.51), encoded by g.31498.CDS.58.
- Glycerol 3-phosphate + cis-octadec-11-enoyl-[acyl-carrier protein] (n-C18:1) → 1-octadec-11-enoyl-sn-glycerol 3-phosphate + acyl carrier protein in the cytosol. glycerol-3-phosphate acyltransferase (C18:1) (EC 2.3.1.15), encoded by g.31498.CDS.1119 and g.31498.CDS.653.
- 1-octadec-11-enoyl-sn-glycerol 3-phosphate + cis-octadec-11-enoyl-[acyl-carrier protein] (n-C18:1) → acyl carrier protein + 1,2-dioctadec-11-enoyl-sn-glycerol 3-phosphate in the cytosol. 1-octadec-7-enoyl-sn-glycerol 3-phosphate O-acyltransferase (n-C18:1) (EC 2.3.1.51), encoded by g.31498.CDS.58.
- CTP + Glycerol 3-phosphate + H+ → CDPglycerol + Diphosphate in the cytosol. glycerol-3-phosphate cytidylyltransferase (EC 2.7.7.39), encoded by unknown gene.
- Glycerol 3-phosphate + NAD+ ⇌ Dihydroxyacetone phosphate + H+ + NADH in the cytosol. Glycerol-3-Phosphate Dehydrogenase (NAD) (EC 1.1.1.8, 1.1.1.94), encoded by g.31498.CDS.952 or g.31498.CDS.952.
- Glycerol 3-phosphate + NADP+ ⇌ Dihydroxyacetone phosphate + H+ + NADPH in the cytosol. glycerol-3-phosphate dehydrogenase (NADP) (EC 1.1.1.94), encoded by g.31498.CDS.952 or g.31498.CDS.952.
- sn-Glycero-3-phosphoethanolamine + H2O → Ethanolamine + Glycerol 3-phosphate + H+ in the cytosol. Glycerophosphodiester phosphodiesterase (Glycerophosphoethanolamine) (EC 3.1.4.2, 3.1.4.46), encoded by g.31498.CDS.254 or g.31498.CDS.1265.
- Glycerophosphoglycerol + H2O → Glycerol 3-phosphate + Glycerol + H+ in the cytosol. Glycerophosphodiester phosphodiesterase (Glycerophosphoglycerol) (EC 3.1.4.46), encoded by g.31498.CDS.254 or g.31498.CDS.1265.
- 1,2-Dianteisopentadecanoyl-sn-glycerol + ATP → ADP + H+ + 1,2-dianteisopentadecanoyl-sn-glycerol 3-phosphate (12-methyl-tetradecanoyl, anteiso-C15) in the cytosol. anteisopentadecanoyl-Diacylglycerol kinase, encoded by g.31498.CDS.1244.
- 1,2-Diisohexadecanoyl-sn-glycerol + ATP → ADP + H+ + 1,2-diisohexadecanoyl-sn-glycerol 3-phosphate (14-methyl-pentadecanoyl, iso-C16) in the cytosol. isohexadecanoyl-Diacylglycerol kinase, encoded by g.31498.CDS.1244.
- 1,2-Diisopentadecanoyl-sn-glycerol + ATP → ADP + H+ + 1,2-diisopentadecanoyl-sn-glycerol 3-phosphate (13-methyl-tetradecanoyl, iso-C15) in the cytosol. isopentadecanoyl-Diacylglycerol kinase, encoded by g.31498.CDS.1244.
- 1,2-Diisotetradecanoyl-sn-glycerol + ATP → ADP + H+ + 1,2-diisotetradecanoyl-sn-glycerol 3-phosphate (12-methyl-tridecanoyl, iso-C14) in the cytosol. isotetradecanoyl-Diacylglycerol kinase, encoded by g.31498.CDS.1244.
- CTP + O-phosphonatoethanaminium(1-) + H+ → CDP-ethanolamine(1-) + Diphosphate in the cytosol. Phosphoethanolamine Cytidyltransferase (EC 2.7.7.14), encoded by g.31498.CDS.1344.

Genes: g.31498.CDS.1127, g.31498.CDS.1682, g.31498.CDS.58, g.31498.CDS.175, g.31498.CDS.409, g.31498.CDS.519, g.31498.CDS.1244, g.31498.CDS.1766, g.31498.CDS.1119, g.31498.CDS.653, g.31498.CDS.952, g.31498.CDS.512, g.31498.CDS.1199, g.31498.CDS.1265, g.31498.CDS.254, g.31498.CDS.1344, g.31498.CDS.640, g.31498.CDS.1904

Subsystem: Glycerophospholipid metabolism